# Metabolic pathways - Escherichia coli O45:K1:H7 S88 (ExPEC) (part 7 of 10)
KEGG pathway ecz01100
Organism: Escherichia coli O45:K1:H7 S88 (ExPEC) (Prokaryotes > Bacteria > Enterobacteria > Escherichia)
Derived from the reference map by orthology, which does not show that the pathway is active here.

[Further reactions]
* Pantetheine 4'-phosphate <=> Dephospho-CoA. Dephospho-CoA + H2O <=> Pantetheine 4'-phosphate + AMP (R03036, EC 3.6.1.9). Catalysed by nucleoside triphosphate diphosphatase: mazG (ECS88_3049).
* Butanoyl-CoA <=> Acetoacetyl-CoA. Butanoyl-CoA + Acetoacetate <=> Butanoic acid + Acetoacetyl-CoA (R01365, EC 2.8.3.9). Catalysed by acetate CoA/acetoacetate CoA-transferase alpha subunit: atoD (ECS88_2370); acetate CoA/acetoacetate CoA-transferase beta subunit: atoA (ECS88_2371).
* Acetoacetyl-CoA <=> Acetoacetate. Acetoacetyl-CoA + Acetate <=> Acetoacetate + Acetyl-CoA (R01359, EC 2.8.3.8). Catalysed by acetate CoA/acetoacetate CoA-transferase alpha subunit: atoD; acetate CoA/acetoacetate CoA-transferase beta subunit: atoA; acetate CoA-transferase: ydiF (ECS88_1744).
* (S)-3-Hydroxybutanoyl-CoA <=> (R)-3-Hydroxybutanoyl-CoA (R03276, EC 5.1.2.3). Catalysed by 3-hydroxyacyl-CoA dehydrogenase / enoyl-CoA hydratase / 3-hydroxybutyryl-CoA epimerase: yfcX; 3-hydroxyacyl-CoA dehydrogenase / enoyl-CoA hydratase / 3-hydroxybutyryl-CoA epimerase / enoyl-CoA isomerase: fadB.
* 3-Oxopropanoate <=> beta-Alanine. beta-Alanine + 2-Oxoglutarate <=> 3-Oxopropanoate + L-Glutamate (R00908, EC 2.6.1.19). Catalysed by 4-aminobutyrate aminotransferase / (S)-3-amino-2-methylpropionate transaminase / 5-aminovalerate transaminase: gabT.
* Propanoyl-CoA <=> Propanoyl phosphate. Propanoyl-CoA + Orthophosphate <=> Propanoyl phosphate + CoA (R00921, EC 2.3.1.8). Catalysed by phosphate acetyltransferase: pta; putative phosphotransacetylase: ECS88_4684.
* Propanoyl-CoA <=> 2-Methylacetoacetyl-CoA. Propanoyl-CoA + Acetyl-CoA <=> CoA + 2-Methylacetoacetyl-CoA (R00927, EC 2.3.1.16). Catalysed by acetyl-CoA acyltransferase: yfcY, fadA.
* 2,5-Dichloro-4-oxohex-2-enedioate <=> 2,5-Dichloro-carboxymethylenebut-2-en-4-olide. 2,5-Dichloro-carboxymethylenebut-2-en-4-olide + H2O <=> 2,5-Dichloro-4-oxohex-2-enedioate (R06835, EC 3.1.1.45). Catalysed by carboxymethylenebutenolidase: ECS88_3382, ysgA (ECS88_4274).
* Fumarate <=> L-Aspartate. L-Aspartate <=> Fumarate + Ammonia (R00490, EC 4.3.1.1). Catalysed by aspartate ammonia-lyase: aspA (ECS88_4725).
* L-Glutamate <=> L-Glutamine. L-Glutamine + H2O <=> L-Glutamate + Ammonia (R00256, EC 3.5.1.2, 6.3.5.5). Catalysed by glutaminase: ybaS (ECS88_0486), yneH (ECS88_1601); carbamoyl-phosphate synthase large subunit: carB; carbamoyl-phosphate synthase small subunit: carA.
* 2-Oxoglutaramate <=> 2-Oxoglutarate. 2-Oxoglutaramate + H2O <=> 2-Oxoglutarate + Ammonia (R00269, EC 3.5.1.3). Catalysed by omega-amidase: yafV (ECS88_0256).
* L-Glutamate <=> D-Glutamate (R00260, EC 5.1.1.3). Catalysed by glutamate racemase: murI (ECS88_4426).
* 2-Oxoglutarate <=> L-Glutamate. 2 L-Glutamate + NADP+ <=> L-Glutamine + 2-Oxoglutarate + NADPH + H+ (R00114, EC 1.4.1.13). Catalysed by glutamate synthase (NADPH) large chain: gltB; glutamate synthase (NADPH) small chain: gltD.
* L-Glutamate <=> (S)-1-Pyrroline-5-carboxylate. (S)-1-Pyrroline-5-carboxylate + NAD+ + 2 H2O <=> L-Glutamate + NADH + H+ (R00707, EC 1.2.1.88). Catalysed by RHH-type transcriptional regulator, proline utilization regulon repressor / proline dehydrogenase / delta 1-pyrroline-5-carboxylate dehydrogenase: putA.
* Glyoxylate <=> 2-Hydroxy-3-oxopropanoate. 2 Glyoxylate <=> 2-Hydroxy-3-oxopropanoate + CO2 (R00013, EC 4.1.1.47). Catalysed by tartronate-semialdehyde synthase: gcl (ECS88_0506).
* 2-Hydroxy-3-oxopropanoate <=> 2-Dehydro-3-deoxy-D-glucarate. 2-Hydroxy-3-oxopropanoate + Pyruvate <=> 2-Dehydro-3-deoxy-D-glucarate (R03277, EC 4.1.2.20). Catalysed by 2-dehydro-3-deoxyglucarate aldolase: garL (ECS88_3514).
* Glyoxylate <=> Glycolate. Glycolate + NADP+ <=> Glyoxylate + NADPH + H+ (R00465, EC 1.1.1.79). Catalysed by glyoxylate/hydroxypyruvate/2-ketogluconate reductase: tiaE; glyoxylate/hydroxypyruvate reductase: ycdW.
* (4R)-4-Hydroxy-2-oxoglutarate <=> L-erythro-4-Hydroxyglutamate. L-erythro-4-Hydroxyglutamate + 2-Oxoglutarate <=> (4R)-4-Hydroxy-2-oxoglutarate + L-Glutamate (R05052, EC 2.6.1.1). Catalysed by aspartate aminotransferase: aspC.
* L-erythro-4-Hydroxyglutamate <=> L-1-Pyrroline-3-hydroxy-5-carboxylate. L-1-Pyrroline-3-hydroxy-5-carboxylate + NAD+ + 2 H2O <=> L-erythro-4-Hydroxyglutamate + NADH + H+ (R04444, EC 1.2.1.88). Catalysed by RHH-type transcriptional regulator, proline utilization regulon repressor / proline dehydrogenase / delta 1-pyrroline-5-carboxylate dehydrogenase: putA.
* L-erythro-4-Hydroxyglutamate <=> L-1-Pyrroline-3-hydroxy-5-carboxylate. L-1-Pyrroline-3-hydroxy-5-carboxylate + NADP+ + 2 H2O <=> L-erythro-4-Hydroxyglutamate + NADPH + H+ (R04445, EC 1.2.1.88). Catalysed by RHH-type transcriptional regulator, proline utilization regulon repressor / proline dehydrogenase / delta 1-pyrroline-5-carboxylate dehydrogenase: putA.
* L-erythro-4-Hydroxyglutamate <=> L-4-Hydroxyglutamate semialdehyde. L-erythro-4-Hydroxyglutamate + NADH + H+ <=> L-4-Hydroxyglutamate semialdehyde + NAD+ + H2O (R05051, EC 1.2.1.88). Catalysed by RHH-type transcriptional regulator, proline utilization regulon repressor / proline dehydrogenase / delta 1-pyrroline-5-carboxylate dehydrogenase: putA.
* Glyoxylate <=> Glycolate. Glycolate + Acceptor <=> Glyoxylate + Reduced acceptor (R00476, EC 1.1.99.14). Catalysed by glycolate dehydrogenase FAD-linked subunit: glcD; glycolate dehydrogenase FAD-binding subunit: glcE; glycolate dehydrogenase iron-sulfur subunit: glcF.
* Glycolaldehyde <=> Glycolate. Glycolaldehyde + NAD+ + H2O <=> Glycolate + NADH + H+ (R01333, EC 1.2.1.21). Catalysed by lactaldehyde dehydrogenase / glycolaldehyde dehydrogenase: aldA (ECS88_1511).
* Pyridoxine <=> Pyridoxine phosphate. ATP + Pyridoxine <=> ADP + Pyridoxine phosphate (R01909, EC 2.7.1.35). Catalysed by pyridoxine kinase: pdxY (ECS88_1684), pdxK (ECS88_2608).
* Hydroxypyruvate <=> 2-Hydroxy-3-oxopropanoate (R01394, EC 5.3.1.22). Catalysed by hydroxypyruvate isomerase: hyi (ECS88_0507).
* Glycine <=> L-2-Amino-3-oxobutanoic acid. Acetyl-CoA + Glycine <=> CoA + L-2-Amino-3-oxobutanoic acid (R00371, EC 2.3.1.29). Catalysed by glycine C-acetyltransferase: kbl (ECS88_4034).
* Glycine <=> L-Threonine. L-Threonine <=> Glycine + Acetaldehyde (R00751, EC 4.1.2.48). Catalysed by threonine aldolase: ltaE (ECS88_0891).
* L-Threonine <=> L-2-Amino-3-oxobutanoic acid. L-Threonine + NAD+ <=> L-2-Amino-3-oxobutanoic acid + NADH + H+ (R01465, EC 1.1.1.103). Catalysed by threonine 3-dehydrogenase: tdh (ECS88_4033).
* Ammonia <=> Hydroxylamine. Ammonia + NAD+ + H2O <=> Hydroxylamine + NADH + H+ (R00143, EC 1.7.99.1). Catalysed by hydroxylamine reductase: hcp (ECS88_0894).
* Ammonia <=> Carbamoyl phosphate. ATP + Ammonia + HCO3- <=> ADP + Carbamoyl phosphate + H2O (R00150, EC 2.7.2.2). Catalysed by carbamate kinase: yahI (ECS88_0331), ybcF (ECS88_0520), yqeA (ECS88_3153), ECS88_4269.
* Carbamoyl phosphate + Oxamate <=> Oxalureate. Carbamoyl phosphate + Oxamate <=> Orthophosphate + Oxalureate (R02937, EC 2.1.3.5). Catalysed by oxamate carbamoyltransferase subunit AllF: fdrA (ECS88_0517), ECS88_4271.
* Pyruvate <=> (S)-Lactate. (S)-Lactate + 2 Ferricytochrome c <=> Pyruvate + 2 Ferrocytochrome c + 2 H+ (R00196, EC 1.1.2.3). Catalysed by L-lactate dehydrogenase (cytochrome): lldD (ECS88_4022).
* Acetate <=> Acetyl adenylate. ATP + Acetate <=> Diphosphate + Acetyl adenylate (R00316, EC 6.2.1.1). Catalysed by acetyl-CoA synthetase: acs.
* Acetyl adenylate <=> Acetyl-CoA. Acetyl adenylate + CoA <=> AMP + Acetyl-CoA (R00236, EC 6.2.1.1). Catalysed by acetyl-CoA synthetase: acs.
* Acetaldehyde <=> Acetate. Acetaldehyde + NADP+ + H2O <=> Acetate + NADPH + H+ (R00711, EC 1.2.1.-). Catalysed by aldehyde dehydrogenase: aldB (ECS88_4004).
* Methylphosphonate <=> alpha-D-Ribose 1-methylphosphonate 5-triphosphate. ATP + Methylphosphonate <=> alpha-D-Ribose 1-methylphosphonate 5-triphosphate + Adenine (R10185, EC 2.7.8.37). Catalysed by alpha-D-ribose 1-methylphosphonate 5-triphosphate synthase subunit PhnL: phnL (ECS88_4597); alpha-D-ribose 1-methylphosphonate 5-triphosphate synthase subunit PhnI: phnI (ECS88_4600); alpha-D-ribose 1-methylphosphonate 5-triphosphate synthase subunit PhnH: phnH (ECS88_4601); alpha-D-ribose 1-methylphosphonate 5-triphosphate synthase subunit PhnG: phnG (ECS88_4602).
* alpha-D-Ribose 1-methylphosphonate 5-triphosphate <=> alpha-D-Ribose 1-methylphosphonate 5-phosphate. alpha-D-Ribose 1-methylphosphonate 5-triphosphate + H2O <=> alpha-D-Ribose 1-methylphosphonate 5-phosphate + Diphosphate (R10186, EC 3.6.1.63). Catalysed by alpha-D-ribose 1-methylphosphonate 5-triphosphate diphosphatase: phnM (ECS88_4596).
* alpha-D-Ribose 1-methylphosphonate 5-phosphate <=> alpha-D-Ribose 1,2-cyclic phosphate 5-phosphate. alpha-D-Ribose 1-methylphosphonate 5-phosphate + S-Adenosyl-L-methionine + Reduced acceptor <=> alpha-D-Ribose 1,2-cyclic phosphate 5-phosphate + Methane + L-Methionine + 5'-Deoxyadenosine + Acceptor (R10204, EC 4.7.1.1). Catalysed by alpha-D-ribose 1-methylphosphonate 5-phosphate C-P lyase: phnJ (ECS88_4599).
* alpha-D-Ribose 1,2-cyclic phosphate 5-phosphate <=> D-Ribose 1,5-bisphosphate. alpha-D-Ribose 1,2-cyclic phosphate 5-phosphate + H2O <=> D-Ribose 1,5-bisphosphate (R10205, EC 3.1.4.55). Catalysed by phosphoribosyl 1,2-cyclic phosphate phosphodiesterase: phnP (ECS88_4593).
* D-Ribose 1,5-bisphosphate <=> 5-Phospho-alpha-D-ribose 1-diphosphate. D-Ribose 1,5-bisphosphate + ATP <=> 5-Phospho-alpha-D-ribose 1-diphosphate + ADP (R06836, EC 2.7.4.23). Catalysed by ribose 1,5-bisphosphokinase: phnN (ECS88_4595).
* (S)-Lactate <=> Lactoyl-CoA. Lactoyl-CoA + Propanoate <=> (S)-Lactate + Propanoyl-CoA (R01449, EC 2.8.3.1). Catalysed by propionate CoA-transferase: ECS88_4527, ECS88_4795.
* (R)-Lactate <=> Methylglyoxal. (R)-Lactate <=> Methylglyoxal + H2O (R09796, EC 4.2.1.130). Catalysed by D-lactate dehydratase / protein deglycase: hchA (ECS88_2019).
* Methylglyoxal <=> Pyruvate. Methylglyoxal + NAD+ + H2O <=> Pyruvate + NADH + H+ (R00203, EC 1.2.1.22). Catalysed by lactaldehyde dehydrogenase / glycolaldehyde dehydrogenase: aldA.
* Acetyl phosphate <=> Acetate. Acetyl phosphate + H2O <=> Acetate + Orthophosphate (R00317, EC 3.6.1.7). Catalysed by acylphosphatase: yccX (ECS88_0990).
* Pyruvate <=> Acetyl-CoA. Acetyl-CoA + Formate <=> CoA + Pyruvate (R00212, EC 2.3.1.54). Catalysed by formate C-acetyltransferase: pflB (ECS88_0931), tdcE (ECS88_3507).
* Pyruvate <=> (S)-Lactate. (S)-Lactate + NAD+ <=> Pyruvate + NADH + H+ (R00703, EC 1.1.1.27). Catalysed by L-lactate dehydrogenase: ECS88_4540.
* Pyruvate <=> (R)-Lactate. (R)-Lactate + NAD+ <=> Pyruvate + NADH + H+ (R00704, EC 1.1.1.28). Catalysed by D-lactate dehydrogenase (quinone): dld (ECS88_2277); D-lactate dehydrogenase: ldhA (ECS88_1496).
* Pyruvate <=> L-Cysteine. L-Cysteine + H2O <=> Hydrogen sulfide + Pyruvate + Ammonia (R00782, EC 4.4.1.13). Catalysed by cysteine-S-conjugate beta-lyase: metC; cysteine-S-conjugate beta-lyase: malY, ECS88_3109.
* L-Cystine <=> Thiocysteine. L-Cystine + H2O <=> Pyruvate + Ammonia + Thiocysteine (R02408, EC 4.4.1.13). Catalysed by cysteine-S-conjugate beta-lyase: metC; cysteine-S-conjugate beta-lyase: malY, ECS88_3109.
* L-Cysteate <=> 3-Sulfopyruvate. L-Cysteate + 2-Oxoglutarate <=> 3-Sulfopyruvate + L-Glutamate (R02433, EC 2.6.1.1). Catalysed by aspartate aminotransferase: aspC.
* D-Alanine <=> D-Alanyl-D-alanine. ATP + 2 D-Alanine <=> ADP + Orthophosphate + D-Alanyl-D-alanine (R01150, EC 6.3.2.4). Catalysed by D-alanine-D-alanine ligase: ddlB (ECS88_0095), ddlA (ECS88_0375).
* Pyruvate <=> Mercaptopyruvate. Mercaptopyruvate + Thioredoxin <=> Hydrogen sulfide + Pyruvate + Thioredoxin disulfide (R03105, EC 2.8.1.2). Catalysed by thiosulfate/3-mercaptopyruvate sulfurtransferase: sseA (ECS88_2697).
* L-Cysteine <=> D-Cysteine (R00903, EC 5.1.1.10). Catalysed by amino-acid racemase: ygeA.
* D-Cysteine <=> Pyruvate. D-Cysteine + H2O <=> Hydrogen sulfide + Ammonia + Pyruvate (R01874, EC 4.4.1.15). Catalysed by D-cysteine desulfhydrase: yedO (ECS88_1973).
* Pyruvate <=> Acetate. Pyruvate + Ubiquinone + H2O <=> Acetate + Ubiquinol + CO2 (R03145, EC 1.2.5.1). Catalysed by pyruvate dehydrogenase (quinone): poxB (ECS88_0892).
* 3-Sulfinylpyruvate <=> 3-Sulfino-L-alanine. 3-Sulfino-L-alanine + 2-Oxoglutarate <=> 3-Sulfinylpyruvate + L-Glutamate (R02619, EC 2.6.1.1). Catalysed by aspartate aminotransferase: aspC.
* L-Cysteine + [Enzyme]-cysteine <=> [Enzyme]-S-sulfanylcysteine. [Enzyme]-cysteine + L-Cysteine <=> [Enzyme]-S-sulfanylcysteine + L-Alanine (R07460, EC 2.8.1.7). Catalysed by cysteine desulfurase: iscS (ECS88_2706).
* 3-Sulfino-L-alanine <=> Hypotaurine. 3-Sulfino-L-alanine <=> Hypotaurine + CO2 (R02466, EC 4.1.1.15). Catalysed by glutamate decarboxylase: gadB, gadA.
* Taurine <=> L-Cysteate. L-Cysteate <=> Taurine + CO2 (R01682, EC 4.1.1.15). Catalysed by glutamate decarboxylase: gadB, gadA.
* Pyruvate <=> (R)-Lactate. (R)-Lactate + Quinone <=> Pyruvate + Hydroquinone (R11591, EC 1.1.5.12). Catalysed by D-lactate dehydrogenase (quinone): dld.
* Mercaptopyruvate <=> L-Cysteine. L-Cysteine + 2-Oxoglutarate <=> Mercaptopyruvate + Glutamate (R00896, EC 2.6.1.1). Catalysed by aspartate aminotransferase: aspC.
* Methylglyoxal <=> Hydroxyacetone. Methylglyoxal + NADPH + H+ <=> Hydroxyacetone + NADP+ (R02528, EC 1.1.1.-). Catalysed by NADP-dependent alcohol dehydrogenase: yqhD (ECS88_3391).
* Methylglyoxal <=> Hydroxyacetone. Methylglyoxal + NADH + H+ <=> Hydroxyacetone + NAD+ (R10718, EC 1.1.1.-). Catalysed by methylglyoxal reductase: ydjG (ECS88_1823).
* Phosphoenolpyruvate <=> Pyruvate. Nucleoside triphosphate + Pyruvate <=> NDP + Phosphoenolpyruvate (R02320, EC 2.7.1.40). Catalysed by pyruvate kinase: pykF, pykA.
* Oxaloacetate <=> L-Aspartate. L-Aspartate + H2O + Oxygen <=> Oxaloacetate + Ammonia + Hydrogen peroxide (R00357, EC 1.4.3.16). Catalysed by L-aspartate oxidase: nadB.
* 2-Oxoglutarate <=> Succinyl-CoA. 2-Oxoglutarate + CoA + NAD+ <=> Succinyl-CoA + CO2 + NADH + H+ (R08549, EC 1.2.1.105). Catalysed by 2-oxoglutarate dehydrogenase E1 component: sucA; dihydrolipoyl dehydrogenase: lpd, ECS88_4536; 2-oxoglutarate dehydrogenase E2 component (dihydrolipoamide succinyltransferase): sucB.
* D-Glutamate <=> D-Glutamine. D-Glutamine + H2O <=> D-Glutamate + Ammonia (R01579, EC 3.5.1.2). Catalysed by glutaminase: ybaS, yneH.
* L-Glutamine <=> D-Glutamine (R00579, EC 5.1.1.10). Catalysed by amino-acid racemase: ygeA.
* 4-Hydroxybutanoic acid <=> Succinate semialdehyde. 4-Hydroxybutanoic acid + NAD+ <=> Succinate semialdehyde + NADH + H+ (R01644, EC 1.1.1.61). Catalysed by 4-hydroxybutyrate dehydrogenase / sulfolactaldehyde 3-reductase: ECS88_4324.
* 2-Methylprop-2-enoyl-CoA <=> (S)-3-Hydroxyisobutyryl-CoA. 2-Methylprop-2-enoyl-CoA + H2O <=> (S)-3-Hydroxyisobutyryl-CoA (R04224, EC 4.2.1.17). Catalysed by 3-hydroxyacyl-CoA dehydrogenase / enoyl-CoA hydratase / 3-hydroxybutyryl-CoA epimerase: yfcX; 3-hydroxyacyl-CoA dehydrogenase / enoyl-CoA hydratase / 3-hydroxybutyryl-CoA epimerase / enoyl-CoA isomerase: fadB.
* (S)-Methylmalonate semialdehyde <=> L-3-Aminoisobutanoate. L-3-Aminoisobutanoate + 2-Oxoglutarate <=> (S)-Methylmalonate semialdehyde + L-Glutamate (R04188, EC 2.6.1.22). Catalysed by 4-aminobutyrate aminotransferase / (S)-3-amino-2-methylpropionate transaminase / 5-aminovalerate transaminase: gabT.
* (9Z,12Z,15Z)-Octadecatrienoic acid <=> Phosphatidylcholine. Phosphatidylcholine + H2O <=> 1-Acyl-sn-glycero-3-phosphocholine + (9Z,12Z,15Z)-Octadecatrienoic acid (R07859, EC 3.1.1.4). Catalysed by phospholipase A1/A2: pldA (ECS88_4247).
* (9Z,12Z,15Z)-Octadecatrienoic acid <=> Phosphatidylcholine. Phosphatidylcholine + H2O <=> 2-Acyl-sn-glycero-3-phosphocholine + (9Z,12Z,15Z)-Octadecatrienoic acid (R07860, EC 3.1.1.32). Catalysed by phospholipase A1/A2: pldA.
* D-Phenylalanine <=> Phenylpyruvate. D-Phenylalanine + H2O + Quinone <=> Phenylpyruvate + Ammonia + Hydroquinone (R01374, EC 1.4.5.1). Catalysed by D-amino-acid dehydrogenase: dadA (ECS88_1252).
* L-Phenylalanine <=> N-Acetyl-L-phenylalanine. Acetyl-CoA + L-Phenylalanine <=> CoA + N-Acetyl-L-phenylalanine (R00693, EC 2.3.1.53). Catalysed by L-phenylalanine/L-methionine N-acetyltransferase: yhhY (ECS88_3839).
* L-Phenylalanine <=> 2-Phenylacetamide. L-Phenylalanine + Oxygen <=> 2-Phenylacetamide + CO2 (R00698, EC 1.11.1.21). Catalysed by catalase-peroxidase: katG (ECS88_4398).
* Mandelonitrile <=> Prunasin. Prunasin + H2O <=> Mandelonitrile + D-Glucose (R02558, EC 3.2.1.21). Catalysed by beta-glucosidase: bglX (ECS88_2276).
* Prunasin <=> Amygdalin. Prunasin + D-Glucose <=> Amygdalin + H2O (R02985, EC 3.2.1.21). Catalysed by beta-glucosidase: bglX.
* Quercetin <=> Isoquercitrin. Isoquercitrin + H2O <=> Quercetin + beta-D-Glucose (R13065, EC 3.2.1.21). Catalysed by beta-glucosidase: bglX.
* 4-Coumaryl alcohol <=> p-Hydroxyphenyl lignin (R04007, EC 1.11.1.21). Catalysed by catalase-peroxidase: katG.
* Coniferyl alcohol <=> Guaiacyl lignin (R02596, EC 1.11.1.21). Catalysed by catalase-peroxidase: katG.
* Sinapyl alcohol <=> Syringyl lignin (R03919, EC 1.11.1.21). Catalysed by catalase-peroxidase: katG.
* Itaconate <=> Itaconyl-CoA. ATP + Itaconate + CoA <=> ADP + Orthophosphate + Itaconyl-CoA (R02404, EC 6.2.1.5). Catalysed by succinyl-CoA synthetase alpha subunit: sucD; succinyl-CoA synthetase beta subunit: sucC.
* Glycerone phosphate <=> Methylglyoxal. Glycerone phosphate <=> Methylglyoxal + Orthophosphate (R01016, EC 4.2.3.3). Catalysed by methylglyoxal synthase: mgsA (ECS88_0985).
* D-Ribulose 5-phosphate <=> D-Ribulose. ATP + D-Ribulose <=> ADP + D-Ribulose 5-phosphate (R01526, EC 2.7.1.16). Catalysed by L-ribulokinase: araB (ECS88_0066).
* GTP <=> GMP. GTP + H2O <=> GMP + Diphosphate (R00426, EC 3.6.1.9). Catalysed by nucleoside triphosphate diphosphatase: mazG.
* GTP <=> Guanosine 3'-diphosphate 5'-triphosphate. ATP + GTP <=> AMP + Guanosine 3'-diphosphate 5'-triphosphate (R00429, EC 2.7.6.5). Catalysed by GTP pyrophosphokinase: relA (ECS88_3052); GTP diphosphokinase / guanosine-3',5'-bis(diphosphate) 3'-diphosphatase: spoT (ECS88_4065); GTP pyrophosphokinase: ECS88_2201.
* Guanosine 3'-diphosphate 5'-triphosphate <=> Guanosine 3',5'-bis(diphosphate). Guanosine 3'-diphosphate 5'-triphosphate + H2O <=> Guanosine 3',5'-bis(diphosphate) + Orthophosphate (R03409, EC 3.6.1.11, 3.6.1.40). Catalysed by exopolyphosphatase / guanosine-5'-triphosphate,3'-diphosphate pyrophosphatase: ppx (ECS88_2674), gpp (ECS88_4200).
* Guanosine 3',5'-bis(diphosphate) <=> GDP. Guanosine 3',5'-bis(diphosphate) + H2O <=> GDP + Diphosphate (R00336, EC 3.1.7.2). Catalysed by GTP diphosphokinase / guanosine-3',5'-bis(diphosphate) 3'-diphosphatase: spoT.
* GDP <=> GTP. GTP + Pyruvate <=> GDP + Phosphoenolpyruvate (R00430, EC 2.7.1.40). Catalysed by pyruvate kinase: pykF, pykA.
* GTP <=> 3',5'-Cyclic GMP. GTP <=> 3',5'-Cyclic GMP + Diphosphate (R00434, EC 4.6.1.1). Catalysed by adenylate cyclase, class 1: cyaA (ECS88_4229).
* GMP <=> Guanosine. ATP + Guanosine <=> ADP + GMP (R01228, EC 2.7.1.73). Catalysed by inosine kinase: gsk (ECS88_0474).
* Guanine <=> GMP. GMP + Diphosphate <=> Guanine + 5-Phospho-alpha-D-ribose 1-diphosphate (R01229, EC 2.4.2.22, 2.4.2.8). Catalysed by hypoxanthine phosphoribosyltransferase: hpt (ECS88_0134); xanthine phosphoribosyltransferase: gpt (ECS88_0273).
* Xanthine <=> Xanthosine 5'-phosphate. Xanthosine 5'-phosphate + Diphosphate <=> Xanthine + 5-Phospho-alpha-D-ribose 1-diphosphate (R02142, EC 2.4.2.22, 2.4.2.8). Catalysed by hypoxanthine phosphoribosyltransferase: hpt; xanthine phosphoribosyltransferase: gpt.
* Xanthosine 5'-phosphate <=> Xanthosine. Xanthosine 5'-phosphate + H2O <=> Xanthosine + Orthophosphate (R02719, EC 3.1.3.5). Catalysed by 5'-nucleotidase: nagD; 5'/3'-nucleotidase: surE; 5'-nucleotidase / UDP-sugar diphosphatase: ushA.
* Xanthosine <=> Xanthine. Xanthosine + Orthophosphate <=> Xanthine + alpha-D-Ribose 1-phosphate (R02297, EC 2.4.2.1). Catalysed by purine-nucleoside phosphorylase: xapA; purine-nucleoside phosphorylase: deoD; purine/pyrimidine-nucleoside phosphorylase: yaiE.
* dGTP <=> dGMP. dGTP + H2O <=> dGMP + Diphosphate (R01855, EC 3.6.1.-). Catalysed by XTP/dITP diphosphohydrolase: yggV (ECS88_3236).
* dGTP <=> Deoxyguanosine. dGTP + H2O <=> Deoxyguanosine + Triphosphate (R01856, EC 3.1.5.1). Catalysed by dGTPase: dgt (ECS88_0171).
* Deoxyguanosine <=> dGMP. dGMP + H2O <=> Deoxyguanosine + Orthophosphate (R01968, EC 3.1.3.5, 3.1.3.89). Catalysed by 5'-nucleotidase: nagD; 5'/3'-nucleotidase: surE; 5'-nucleotidase: yfdR (ECS88_0535), yfdR (ECS88_2913), yfdR (ECS88_5000); 5'-deoxynucleotidase: yfbR (ECS88_2438); 5'-nucleotidase / UDP-sugar diphosphatase: ushA.
* Deoxyguanosine <=> Guanine. Deoxyguanosine + Orthophosphate <=> Guanine + 2-Deoxy-D-ribose 1-phosphate (R01969, EC 2.4.2.1). Catalysed by purine-nucleoside phosphorylase: xapA; purine-nucleoside phosphorylase: deoD.
* GTP <=> dGTP. GTP + Formate <=> dGTP + CO2 + H2O (R11633, EC 1.1.98.6). Catalysed by ribonucleoside-triphosphate reductase (formate): nrdD (ECS88_4828).
* Dihydrofolate <=> Folate. Dihydrofolate + NAD+ <=> Folate + NADH + H+ (R02235, EC 1.5.1.3). Catalysed by dihydrofolate reductase: folA.
* Folate <=> Tetrahydrofolate. Tetrahydrofolate + 2 NAD+ <=> Folate + 2 NADH + 2 H+ (R00937, EC 1.5.1.3). Catalysed by dihydrofolate reductase: folA.
* Tetrahydrofolate <=> 10-Formyltetrahydrofolate. 10-Formyltetrahydrofolate + H2O <=> Formate + Tetrahydrofolate (R00944, EC 3.5.1.10). Catalysed by formyltetrahydrofolate deformylase: purU (ECS88_1300).
* Folinic acid <=> 5,10-Methenyltetrahydrofolate. ATP + Folinic acid + H+ <=> ADP + Orthophosphate + 5,10-Methenyltetrahydrofolate (R02301, EC 6.3.3.2). Catalysed by 5-formyltetrahydrofolate cyclo-ligase: ygfA (ECS88_3191).
* Tetrahydrofolate <=> 10-Formyltetrahydrofolate. L-Methionyl-tRNA + 10-Formyltetrahydrofolate <=> Tetrahydrofolate + N-Formylmethionyl-tRNA (R03940, EC 2.1.2.9). Catalysed by methionyl-tRNA formyltransferase: fmt (ECS88_3675).
* Tetrahydrofolate <=> 5,10-Methenyltetrahydrofolate. 5'-Phosphoribosylglycinamide + 5,10-Methenyltetrahydrofolate + H2O <=> 5'-Phosphoribosyl-N-formylglycinamide + Tetrahydrofolate (R04326, EC 2.1.2.2). Catalysed by phosphoribosylglycinamide formyltransferase 1: purN.
* Folate <=> Tetrahydrofolate. Tetrahydrofolate + 2 NADP+ <=> Folate + 2 NADPH + 2 H+ (R00940, EC 1.5.1.3). Catalysed by dihydrofolate reductase: folA.
* Dihydrofolate <=> Folate. Dihydrofolate + NADP+ <=> Folate + NADPH + H+ (R02236, EC 1.5.1.3). Catalysed by dihydrofolate reductase: folA.
* Hydrogen sulfide <=> Thiosulfate. Thiosulfate + Menaquinol <=> Sulfite + Hydrogen sulfide + Menaquinone (R10149, EC 1.8.5.5). Catalysed by thiosulfate reductase cytochrome b subunit: ydhU (ECS88_1718).
* Thiosulfate <=> Sulfite. Thiosulfate + Cyanide ion <=> Sulfite + Thiocyanate (R01931, EC 2.8.1.1). Catalysed by thiosulfate/3-mercaptopyruvate sulfurtransferase: sseA; thiosulfate sulfurtransferase: glpE (ECS88_3814); thiosulfate sulfurtransferase: pspE (ECS88_1449).
* P1,P4-Bis(5'-adenosyl)tetraphosphate <=> ADP. P1,P4-Bis(5'-adenosyl)tetraphosphate + H2O <=> 2 ADP (R00125, EC 3.6.1.41). Catalysed by bis(5'-nucleosyl)-tetraphosphatase (symmetrical): apaH (ECS88_0054).
* AMP <=> Adenine. AMP + H2O <=> Adenine + D-Ribose 5-phosphate (R00182, EC 3.2.2.4). Catalysed by AMP nucleosidase: amn (ECS88_2050); pyrimidine/purine-5'-nucleotide nucleosidase: ygdH (ECS88_3064).
* Adenosine <=> Adenine. Adenosine + Orthophosphate <=> Adenine + alpha-D-Ribose 1-phosphate (R01561, EC 2.4.2.1). Catalysed by purine-nucleoside phosphorylase: xapA; purine-nucleoside phosphorylase: deoD; purine-nucleoside/S-methyl-5'-thioadenosine phosphorylase / adenosine deaminase: yfiH; purine/pyrimidine-nucleoside phosphorylase: yaiE.
* AMP <=> Adenine. AMP + Diphosphate <=> Adenine + 5-Phospho-alpha-D-ribose 1-diphosphate (R00190, EC 2.4.2.7). Catalysed by adenine phosphoribosyltransferase: apt (ECS88_0466).
* ATP <=> AMP. ATP + H2O <=> AMP + Diphosphate (R00087, EC 3.6.1.9). Catalysed by nucleoside triphosphate diphosphatase: mazG.
* ATP <=> 3',5'-Cyclic AMP. ATP <=> 3',5'-Cyclic AMP + Diphosphate (R00089, EC 4.6.1.1). Catalysed by adenylate cyclase, class 1: cyaA.
* 3',5'-Cyclic AMP <=> AMP. 3',5'-Cyclic AMP + H2O <=> AMP (R00191, EC 3.1.4.53). Catalysed by 3',5'-cyclic-AMP phosphodiesterase: cpdA (ECS88_3426).
* dATP <=> dADP. dATP + Pyruvate <=> dADP + Phosphoenolpyruvate (R01138, EC 2.7.1.40). Catalysed by pyruvate kinase: pykF, pykA.
* dADP <=> dAMP. ATP + dAMP <=> ADP + dADP (R01547, EC 2.7.4.3). Catalysed by adenylate kinase: adk.
* dAMP <=> Deoxyadenosine. dAMP + H2O <=> Deoxyadenosine + Orthophosphate (R02088, EC 3.1.3.5, 3.1.3.89). Catalysed by 5'-nucleotidase: nagD; 5'/3'-nucleotidase: surE; 5'-nucleotidase: yfdR; 5'-deoxynucleotidase: yfbR; 5'-nucleotidase / UDP-sugar diphosphatase: ushA.
* Deoxyadenosine <=> Deoxyinosine. Deoxyadenosine + H2O <=> Deoxyinosine + Ammonia (R02556, EC 3.5.4.4). Catalysed by adenosine deaminase: add.
* Deoxyadenosine <=> Adenine. Deoxyadenosine + Orthophosphate <=> Adenine + 2-Deoxy-D-ribose 1-phosphate (R02557, EC 2.4.2.1). Catalysed by purine-nucleoside phosphorylase: xapA; purine-nucleoside phosphorylase: deoD.
* ATP <=> dATP. ATP + Formate <=> dATP + CO2 + H2O (R11634, EC 1.1.98.6). Catalysed by ribonucleoside-triphosphate reductase (formate): nrdD.
* Methanesulfonic acid <=> Sulfite. Methanesulfonic acid + Reduced FMN + Oxygen <=> FMN + Sulfite + H2O + Formaldehyde (R10206, EC 1.14.14.34, 1.14.14.5). Catalysed by FMN reductase: ssuE (ECS88_0965); alkanesulfonate monooxygenase: ssuD (ECS88_0963).
* Dimethyl sulfide <=> Dimethyl sulfoxide. Dimethyl sulfide + Menaquinone + H2O <=> Dimethyl sulfoxide + Menaquinol (R09501, EC 1.8.5.3). Catalysed by anaerobic dimethyl sulfoxide reductase subunit A: dmsA (ECS88_0925); anaerobic dimethyl sulfoxide reductase subunit B: dmsB (ECS88_0926); anaerobic dimethyl sulfoxide reductase subunit C: dmsC (ECS88_0927).
* L-Methionine <=> L-Methionine S-oxide. L-Methionine + Thioredoxin disulfide + H2O <=> L-Methionine S-oxide + Thioredoxin (R02025, EC 1.8.4.14). Catalysed by L-methionine (R)-S-oxide reductase: yebR (ECS88_1885).
* Cob(I)yrinate a,c diamide <=> Adenosyl cobyrinate a,c diamide. Cob(I)yrinate a,c diamide + ATP <=> Adenosyl cobyrinate a,c diamide + Triphosphate (R05220, EC 2.5.1.17). Catalysed by cob(I)alamin adenosyltransferase: btuR.
* 1-(5'-Phosphoribosyl)-5-amino-4-imidazolecarboxamide <=> 5-Amino-4-imidazolecarboxyamide. 1-(5'-Phosphoribosyl)-5-amino-4-imidazolecarboxamide + Diphosphate <=> 5-Amino-4-imidazolecarboxyamide + 5-Phospho-alpha-D-ribose 1-diphosphate (R04378, EC 2.4.2.7). Catalysed by adenine phosphoribosyltransferase: apt.
* IMP <=> Inosine. ATP + Inosine <=> ADP + IMP (R01131, EC 2.7.1.73). Catalysed by inosine kinase: gsk.
* Hypoxanthine <=> Adenine. Adenine + H2O <=> Hypoxanthine + Ammonia (R01244, EC 3.5.4.2). Catalysed by adenine deaminase: ade (ECS88_4090).
* Hypoxanthine <=> Deoxyinosine. Deoxyinosine + Orthophosphate <=> Hypoxanthine + 2-Deoxy-D-ribose 1-phosphate (R02748, EC 2.4.2.1). Catalysed by purine-nucleoside phosphorylase: xapA; purine-nucleoside phosphorylase: deoD.
* IMP <=> Hypoxanthine. IMP + Diphosphate <=> Hypoxanthine + 5-Phospho-alpha-D-ribose 1-diphosphate (R01132, EC 2.4.2.8). Catalysed by hypoxanthine phosphoribosyltransferase: hpt.
* IMP <=> GMP. IMP + Ammonia + NADP+ <=> GMP + NADPH + H+ (R01134, EC 1.7.1.7). Catalysed by GMP reductase: guaC (ECS88_0107).
* Dimethylallyl diphosphate <=> tRNA containing 6-isopentenyladenosine. Dimethylallyl diphosphate + tRNA adenine <=> Diphosphate + tRNA containing 6-isopentenyladenosine (R01122, EC 2.5.1.75). Catalysed by tRNA dimethylallyltransferase: miaA (ECS88_4757).
